One subsystem of Model Exported from COBRA Toolbox (emilpaulitz/PCM), a genome-scale metabolic model of Arabidopsis thaliana: 3 reactions and 9 genes.

- alpha-D-Glucose 6-phosphate <=> D-Fructose 6-phosphate in the chloroplast. alpha-D-Glucose 6-phosphate ketol-isomerase (EC 5.3.1.9), encoded by KI387_016264 or lcl_JAHRHJ020000003.1_prot_KAH9321625.1_1222.
- beta-D-glucose 6-phosphate <=> Glucose 1-phosphate in the chloroplast. Phosphoglucomutase (EC 5.4.2.2), encoded by lcl_JAHRHJ020000005.1_prot_KAH9314075.1_621.
- Adenosine 5-triphosphate + H+, proton + Glucose 1-phosphate => Diphosphate, Pyrophosphate + ADP-Glucose in the chloroplast. G1P adenylyltransferase (EC 2.7.7.27), encoded by (APS2 and APL2) or (APS2 and APL4) or (APS2 and APL3) or (APS2 and APL1) or (APL2 and lcl_JAHRHJ020000006.1_prot_KAH9312198.1_1921) or (APL4 and lcl_JAHRHJ020000006.1_prot_KAH9312198.1_1921) or (APL3 and lcl_JAHRHJ020000006.1_prot_KAH9312198.1_1921) or (APL1 and lcl_JAHRHJ020000006.1_prot_KAH9312198.1_1921).

Genes: KI387_016264, lcl_JAHRHJ020000003.1_prot_KAH9321625.1_1222, lcl_JAHRHJ020000005.1_prot_KAH9314075.1_621, APS2, APL2, APL4, APL3, APL1, lcl_JAHRHJ020000006.1_prot_KAH9312198.1_1921

Subsystem: MetaCyc:starch biosynthesis